One subsystem of test_model (AzizBenA/iABA974_SoF1_GEM), a genome-scale metabolic model of an organism or community that the file does not name: 114 reactions and 88 genes.
The model file names no subsystems; reactions are grouped by the subsystem or pathway that their identifiers have in BiGG, VMH, KEGG or MetaCyc, so a group may be only a fragment of its pathway.

reaction | equation | compartment | EC | gene rule | PMID
4-amino-4-deoxychorismate synthase | Chorismate + L-Glutamine -> 4-amino-4-deoxychorismate + L-Glutamate | cytosol | 2.6.1.85 | AAFOLC_14980 or AAFOLC_16655 or (AAFOLC_14980 and AAFOLC_16655) | -
4-aminobenzoate synthase | 4-amino-4-deoxychorismate -> 4-Aminobenzoate + H+ + Pyruvate | cytosol | 4.1.3.38 | - | -
Dihydropteroate synthase | 4-Aminobenzoate + 6-hydroxymethyl-dihydropterin pyrophosphate -> Dihydropteroate + Diphosphate | cytosol | 2.5.1.15 | AAFOLC_09010 | -
Dihydrofolate synthase | ATP + Dihydropteroate + L-Glutamate -> ADP + 7,8-Dihydrofolate + H+ + Phosphate | cytosol | 6.3.2.12, 6.3.2.17 | AAFOLC_22475 | -
Dihydrofolate reductase | 7,8-Dihydrofolate + H+ + NADPH <-> NADP+ + 5,6,7,8-Tetrahydrofolate | cytosol | 1.5.1.3 | AAFOLC_06030 or AAFOLC_17590 | -
1-deoxy-D-xylulose 5-phosphate synthase | Glyceraldehyde 3-phosphate + H+ + Pyruvate -> CO2 + 1-deoxy-D-xylulose 5-phosphate | cytosol | 2.2.1.7 | AAFOLC_18445 | -
1-deoxy-D-xylulose reductoisomerase | 1-deoxy-D-xylulose 5-phosphate + H+ + NADPH -> 2-C-methyl-D-erythritol 4-phosphate + NADP+ | cytosol | 1.1.1.267 | AAFOLC_15785 | -
2-C-methyl-D-erythritol 4-phosphate cytidylyltransferase | 2-C-methyl-D-erythritol 4-phosphate + CTP + H+ -> 4-(cytidine 5'-diphospho)-2-C-methyl-D-erythritol + Diphosphate | cytosol | 2.7.7.60 | AAFOLC_15080 | -
4-(cytidine 5'-diphospho)-2-C-methyl-D-erythritol kinase | 4-(cytidine 5'-diphospho)-2-C-methyl-D-erythritol + ATP -> 2-phospho-4-(cytidine 5'-diphospho)-2-C-methyl-D-erythritol + ADP + H+ | cytosol | 2.7.1.148 | AAFOLC_22080 | -
2-C-methyl-D-erythritol 2,4-cyclodiphosphate synthase | 2-phospho-4-(cytidine 5'-diphospho)-2-C-methyl-D-erythritol -> 2-C-methyl-D-erythritol 2,4-cyclodiphosphate + CMP | cytosol | 4.6.1.12 | AAFOLC_15080 | -
2C-methyl-D-erythritol 2,4 cyclodiphosphate dehydratase | 2-C-methyl-D-erythritol 2,4-cyclodiphosphate + NADH -> 1-hydroxy-2-methyl-2-(E)-butenyl 4-diphosphate + H2O + NAD+ | cytosol | - | AAFOLC_03380 | -
1-hydroxy-2-methyl-2-(E)-butenyl 4-diphosphate reductase (dmpp) | 1-hydroxy-2-methyl-2-(E)-butenyl 4-diphosphate + H+ + NADH -> Dimethylallyl diphosphate + H2O + NAD+ | cytosol | 1.17.1.2 | AAFOLC_06390 or AAFOLC_20740 | -
Dimethylallyltranstransferase | Dimethylallyl diphosphate + Isopentenyl diphosphate -> Geranyl diphosphate + Diphosphate | cytosol | 2.5.1.1 | AAFOLC_07880 or AAFOLC_11525 | -
Geranyltranstransferase | Geranyl diphosphate + Isopentenyl diphosphate -> Farnesyl diphosphate + Diphosphate | cytosol | 2.5.1.10 | AAFOLC_07880 or AAFOLC_11525 | -
Heme O synthase | Farnesyl diphosphate + H2O + Protoheme -> Heme O C49H56FeN4O5 + Diphosphate | cytosol | 2.5.1.- | AAFOLC_13170 | -
Octaprenyl pyrophosphate synthase | Farnesyl diphosphate + 5 Isopentenyl diphosphate -> All-trans-Octaprenyl diphosphate + 5 Diphosphate | cytosol | 2.5.1.90 | AAFOLC_07880 | -
1,4-dihydroxy-2-naphthoate octaprenyltransferase | 1,4-Dihydroxy-2-naphthoate + All-trans-Octaprenyl diphosphate -> 2-Demethylmenaquinone 8 + CO2 + H+ + Diphosphate | cytosol | - | - | -
S-adenosylmethione:2-demethylmenaquinone methyltransferase | 2-Demethylmenaquinone 8 + S-Adenosyl-L-methionine -> S-Adenosyl-L-homocysteine + H+ + Menaquinone 8 | cytosol | - | AAFOLC_21340 | -
Hydroxybenzoate octaprenyltransferase | 4-Hydroxybenzoate + All-trans-Octaprenyl diphosphate -> 3-Octaprenyl-4-hydroxybenzoate + Diphosphate | cytosol | 2.5.1.39 | - | -
Octaprenyl-hydroxybenzoate decarboxylase | 3-Octaprenyl-4-hydroxybenzoate + H+ -> 2-Octaprenylphenol + CO2 | cytosol | 4.1.1.98 | AAFOLC_16890 or AAFOLC_16915 or (AAFOLC_16890 and AAFOLC_16915) | -
2-Octaprenylphenol hydroxylase | 2-Octaprenylphenol + 0.5 O2 -> 2-Octaprenyl-6-hydroxyphenol | cytosol | - | AAFOLC_21335 | -
Undecaprenyl diphosphate synthase | Farnesyl diphosphate + 8 Isopentenyl diphosphate + H+ -> 8 Diphosphate + Undecaprenyl diphosphate | cytosol | 2.5.1.31 | AAFOLC_15795 | -
Isopentenyl-diphosphate D-isomerase | Isopentenyl diphosphate <-> Dimethylallyl diphosphate | cytosol | 5.3.3.2 | AAFOLC_17260 | -
1-hydroxy-2-methyl-2-(E)-butenyl 4-diphosphate reductase (ipdp) | 1-hydroxy-2-methyl-2-(E)-butenyl 4-diphosphate + H+ + NADH -> H2O + Isopentenyl diphosphate + NAD+ | cytosol | 1.17.1.2 | AAFOLC_06390 or AAFOLC_20740 | -
Pyridoxine 5'-phosphate synthase | 1-deoxy-D-xylulose 5-phosphate + NAD+ + O-Phospho-4-hydroxy-L-threonine -> CO2 + 2 H2O + H+ + NADH + Pyridoxine 5'-phosphate + Phosphate | cytosol | - | AAFOLC_15200 or AAFOLC_21480 or (AAFOLC_15200 and AAFOLC_21480) | -
Pyridoxine 5'-phosphate oxidase | O2 + Pyridoxine 5'-phosphate -> Hydrogen peroxide + Pyridoxal 5'-phosphate | cytosol | 1.4.3.5 | AAFOLC_09535 | -
D-alanine transaminase | D-Alanine + Pyridoxal 5'-phosphate -> Pyridoxamine 5'-phosphate + Pyruvate | cytosol | - | AAFOLC_15865 | -
Hypothetical enyme | H2O + Pyridoxamine 5'-phosphate -> Phosphate + Pyridoxamine | cytosol | 3.1.3.74 | - | -
Pyridoxamine kinase | ATP + Pyridoxamine -> ADP + H+ + Pyridoxamine 5'-phosphate | cytosol | 2.7.1.35 | AAFOLC_06630 | -
Pyridoxamine 5'-phosphate oxidase | H2O + O2 + Pyridoxamine 5'-phosphate -> Hydrogen peroxide + Ammonium + Pyridoxal 5'-phosphate | cytosol | 1.4.3.5 | AAFOLC_09535 | -
Alanine transaminase | L-Alanine + Pyridoxal 5'-phosphate -> Pyridoxamine 5'-phosphate + Pyruvate | cytosol | - | AAFOLC_15865 | -
Pyridoxine 5-phosphate phosphatase | H2O + Pyridoxine 5'-phosphate -> Phosphate + Pyridoxine | cytosol | 3.1.3.74 | - | -
Pyridoxine kinase | ATP + Pyridoxine -> ADP + H+ + Pyridoxine 5'-phosphate | cytosol | 2.7.1.35 | AAFOLC_06630 | -
Thiazole phosphate synthesis | ATP + L-Cysteine + 1-deoxy-D-xylulose 5-phosphate + L-Tyrosine -> 4-Hydroxy-benzyl alcohol + 4-Methyl-5-(2-phosphoethyl)-thiazole + L-Alanine + AMP + CO2 + H2O + H+ + Diphosphate | cytosol | - | AAFOLC_04550 or AAFOLC_15835 or AAFOLC_22125 | -
Thiamine-phosphate diphosphorylase | 2-Methyl-4-amino-5-hydroxymethylpyrimidine diphosphate + 4-Methyl-5-(2-phosphoethyl)-thiazole + H+ -> Diphosphate + Thiamin monophosphate | cytosol | 2.5.1.3 | AAFOLC_04125 | -
Thiamine-phosphate kinase | ATP + Thiamin monophosphate -> ADP + Thiamine diphosphate | cytosol | 2.7.4.16 | AAFOLC_15835 | -
Gamma-glutamylcysteine synthetase | ATP + L-Cysteine + L-Glutamate -> ADP + Gamma-L-Glutamyl-L-cysteine + H+ + Phosphate | cytosol | 6.3.2.2 | AAFOLC_17035 | -
Glutathione synthetase | ATP + Gamma-L-Glutamyl-L-cysteine + Glycine -> ADP + Reduced glutathione + H+ + Phosphate | cytosol | 6.3.2.3 | AAFOLC_22380 | -
Glutathione oxidoreductase | Oxidized glutathione + H+ + NADPH <-> 2 Reduced glutathione + NADP+ | cytosol | 1.8.1.7 | AAFOLC_09825 | -
Glutamyl-tRNA synthetase | ATP + L-Glutamate + TRNA (Glu) -> AMP + L-Glutamyl-tRNA(Glu) + Diphosphate | cytosol | 6.1.1.17, 6.1.1.24 | AAFOLC_09595 or AAFOLC_15020 or AAFOLC_18375 | -
Glutamyl-tRNA reductase | L-Glutamyl-tRNA(Glu) + H+ + NADPH -> L-Glutamate 1-semialdehyde + NADP+ + TRNA (Glu) | cytosol | 1.2.1.70 | - | -
Glutamate-1-semialdehyde aminotransferase | L-Glutamate 1-semialdehyde <-> 5-Amino-4-oxopentanoate | cytosol | 5.4.3.8 | - | -
Porphobilinogen synthase | 2 5-Amino-4-oxopentanoate -> 2 H2O + H+ + Porphobilinogen | cytosol | 4.2.1.24 | AAFOLC_15525 | -
Hydroxymethylbilane synthase | H2O + 4 Porphobilinogen -> Hydroxymethylbilane + 4 Ammonium | cytosol | 2.5.1.61, 4.3.1.8 | AAFOLC_07560 | -
Uroporphyrinogen-III synthase | Hydroxymethylbilane -> H2O + Uroporphyrinogen III | cytosol | 4.2.1.75 | - | -
Uroporphyrinogen methyltransferase | 2 S-Adenosyl-L-methionine + Uroporphyrinogen III -> 2 S-Adenosyl-L-homocysteine + Dihydrosirohydrochlorin + H+ | cytosol | 2.1.1.107 | AAFOLC_09210 | -
Sirohydrochlorin dehydrogenase (NAD) | Dihydrosirohydrochlorin + NAD+ -> H+ + NADH + Sirohydrochlorin | cytosol | 1.3.1.76 | AAFOLC_09210 | -
Sirohydrochlorin ferrochelatase | Fe2+ + Sirohydrochlorin -> 3 H+ + Siroheme | cytosol | 4.99.1.4 | AAFOLC_09210 | -
Uroporphyrinogen decarboxylase (uroporphyrinogen III) | 4 H+ + Uroporphyrinogen III -> 4 CO2 + Coproporphyrinogen III | cytosol | 4.1.1.37 | AAFOLC_03285 | -
Coproporphyrinogen oxidase (O2 required) | Coproporphyrinogen III + 2 H+ + O2 -> 2 CO2 + 2 H2O + Protoporphyrinogen IX | cytosol | 1.3.3.3 | AAFOLC_06450 | -
Oxygen Independent coproporphyrinogen-III oxidase | 2 S-Adenosyl-L-methionine + Coproporphyrinogen III -> 2 CO2 + 2 5'-Deoxyadenosine + 2 L-Methionine + Protoporphyrinogen IX | cytosol | 1.3.98.3, 1.3.99.22 | AAFOLC_02875 or AAFOLC_19440 | -
5'-deoxyadenosine nuclosidase | 5'-Deoxyadenosine + H2O -> 5'-deoxyribose + Adenine | cytosol | - | - | -
O-Phospho-4-hydroxy-L-threonine:2-oxoglutarate aminotransferase | L-Glutamate + 2-Oxo-3-hydroxy-4-phosphobutanoate <-> 2-Oxoglutarate + O-Phospho-4-hydroxy-L-threonine | cytosol | 2.6.1.52 | - | -
4-Hydroxy-L-threonine synthase | H2O + O-Phospho-4-hydroxy-L-threonine -> 4-Hydroxy-L-threonine + Phosphate | cytosol | 4.2.3.1 | AAFOLC_14490 | -
4-Hydroxy-L-threonine kinase | 4-Hydroxy-L-threonine + ATP -> ADP + H+ + O-Phospho-4-hydroxy-L-threonine | cytosol | 2.7.1 | - | -
Adenosyl cobinamide kinase | Adenosyl cobinamide + ATP -> Adenosyl cobinamide phosphate + ADP + H+ | cytosol | 2.7.1.156 | AAFOLC_14565 | -
S-adenosylmethione:2-demthylmenaquinole methyltransferase (menaquinone 8) | 2-Demethylmenaquinol 8 + S-Adenosyl-L-methionine -> S-Adenosyl-L-homocysteine + H+ + Menaquinol 8 | cytosol | 2.1.1.163 | AAFOLC_21340 | -
4-amino-2-methyl-5-phosphomethylpyrimidine synthetase | 5-amino-1-(5-phospho-D-ribosyl)imidazole + H2O + NAD+ -> 4-Amino-2-methyl-5-phosphomethylpyrimidine + 2 Formate + 3 H+ + NADH | cytosol | - | AAFOLC_13710 | -
Phosphomethylpyrimidine kinase | 4-Amino-2-methyl-5-phosphomethylpyrimidine + ATP -> 2-Methyl-4-amino-5-hydroxymethylpyrimidine diphosphate + ADP | cytosol | 2.7.4.7 | AAFOLC_13495 | -
L-aspartate oxidase | L-Aspartate + Fumarate -> H+ + Iminoaspartate + Succinate | cytosol | 1.5.99 | AAFOLC_00365 | -
Quinolinate synthase | Dihydroxyacetone phosphate + Iminoaspartate -> 2 H2O + Phosphate + Quinolinate | cytosol | 2.5.1.72 | AAFOLC_00370 | -
Nicotinate-nucleotide diphosphorylase (carboxylating) | 2 H+ + 5-Phospho-alpha-D-ribose 1-diphosphate + Quinolinate -> CO2 + Nicotinate D-ribonucleotide + Diphosphate | cytosol | 2.4.2.19 | AAFOLC_00360 or AAFOLC_06670 | -
L-aspartate oxidase | L-Aspartate + O2 -> Hydrogen peroxide + H+ + Iminoaspartate | cytosol | 1.4.3.16 | AAFOLC_00365 | -
Biotin synthase | Dethiobiotin + 2 Sulfur <-> Biotin + Hydrogen sulfide | cytosol | 2.8.1.6 | AAFOLC_10765 | -
Biotin synthase | S-Adenosyl-L-methionine + Dethiobiotin + Sulfur -> Biotin + 5'-Deoxyadenosine + H+ + L-Methionine | cytosol | 2.8.1.6 | AAFOLC_10765 | -
3,4-Dihydroxy-2-butanone-4-phosphate synthase | D-Ribulose 5-phosphate -> 3,4-dihydroxy-2-butanone 4-phosphate + Formate | cytosol | 4.1.99.12 | AAFOLC_01495 or AAFOLC_17250 | -
Riboflavin synthase | 4-(1-D-Ribitylamino)-5-aminouracil + 3,4-dihydroxy-2-butanone 4-phosphate -> 6,7-Dimethyl-8-(1-D-ribityl)lumazine + 2 H2O + Phosphate | cytosol | 2.5.1.78, 2.5.1.9 | AAFOLC_15850 | -
Riboflavin synthase | 2 6,7-Dimethyl-8-(1-D-ribityl)lumazine -> 4-(1-D-Ribitylamino)-5-aminouracil + Riboflavin C17H20N4O6 | cytosol | 2.5.1.9 | AAFOLC_15850 | -
Flavin reductase | H+ + NADPH + Riboflavin C17H20N4O6 -> NADP+ + Reduced riboflavin | cytosol | 1.5.1.30, 1.5.1.41 | AAFOLC_19580 | -
Riboflavin kinase | ATP + Riboflavin C17H20N4O6 -> ADP + FMN C17H19N4O9P + H+ | cytosol | 2.7.1.26 | AAFOLC_02705 | -
FMN adenylyltransferase | ATP + FMN C17H19N4O9P + H+ -> FAD + Diphosphate | cytosol | 2.7.7.2 | AAFOLC_02705 | -
FMN reductase | FMN C17H19N4O9P + H+ + NADPH -> Reduced FMN + NADP+ | cytosol | 1.5.1.-, 1.5.1.38, 1.5.1.39 | AAFOLC_18105 or AAFOLC_19580 | -
1,4-dihydroxy-2-napthoyl-CoA synthase | H+ + O-Succinylbenzoyl-CoA -> 1,4-dihydroxy-2-napthoyl-CoA + H2O | cytosol | - | AAFOLC_17880 | -
1,4-dihydroxy-2-napthoyl-CoA thioesterase | 1,4-dihydroxy-2-napthoyl-CoA + H2O -> CoA + 1,4-Dihydroxy-2-naphthoate + H+ | cytosol | - | - | -
Erythrose 4-phosphate dehydrogenase | D-Erythrose 4-phosphate + H2O + NAD+ <-> 4-Phospho-D-erythronate + 2 H+ + NADH | cytosol | 1.2.1.72 | AAFOLC_09465 | -
Erythronate 4-phosphate (4per) dehydrogenase | 4-Phospho-D-erythronate + NAD+ <-> H+ + NADH + 2-Oxo-3-hydroxy-4-phosphobutanoate | cytosol | 1.1.1.290 | AAFOLC_06975 | -
FAD reductase | FAD + H+ + NADPH -> FADH2 + NADP+ | cytosol | 1.5.1.30, 1.5.1.45 | AAFOLC_19580 | -
Ferrochelatase | Fe2+ + Protoporphyrin -> 2 H+ + Protoheme | cytosol | 4.99.1.1 | AAFOLC_05645 | -
GDP diphosphokinase | ATP + GDP -> AMP + H+ + Guanosine 3',5'-bis(diphosphate) | cytosol | 2.7.6.5 | AAFOLC_15205 | -
Guanosine-3',5'-bis(diphosphate) 3'-diphosphatase | H2O + Guanosine 3',5'-bis(diphosphate) -> GDP + Diphosphate | cytosol | 3.1.7.2 | AAFOLC_14895 or AAFOLC_15205 | -
Glutathione hydralase (periplasmic) | Reduced glutathione + H2O -> Cys Gly + L-Glutamate | periplasm | 3.4.19.13 | AAFOLC_08735 | -
GTP cyclohydrolase I | GTP + H2O -> 2-Amino-4-hydroxy-6-(erythro-1,2,3-trihydroxypropyl)dihydropteridine triphosphate + Formate + H+ | cytosol | 3.5.4.16 | AAFOLC_07470 | -
Dihydroneopterin triphosphate pyrophosphatase | 2-Amino-4-hydroxy-6-(erythro-1,2,3-trihydroxypropyl)dihydropteridine triphosphate + H2O -> Dihydroneopterin monophosphate + H+ + Diphosphate | cytosol | 3.6.1.67 | AAFOLC_13445 or AAFOLC_21225 | -
Dihydroneopterin monophosphate dephosphorylase | Dihydroneopterin monophosphate + H2O -> Dihydroneopterin + Phosphate | cytosol | 3.6.1.- | AAFOLC_13445 or AAFOLC_21225 | -
Dihydroneopterin aldolase reversible | Dihydroneopterin <-> 6-hydroxymethyl dihydropterin + Glycolaldehyde | cytosol | 4.1.2.25 | - | -
6-hydroxymethyl-dihydropterin pyrophosphokinase | 6-hydroxymethyl dihydropterin + ATP -> 6-hydroxymethyl-dihydropterin pyrophosphate + AMP + H+ | cytosol | 2.7.6.3 | AAFOLC_09005 | -
GTP cyclohydrolase II (25drapp) | GTP + 3 H2O -> 2,5-Diamino-6-(ribosylamino)-4-(3H)-pyrimidinone 5'-phosphate + Formate + 2 H+ + Diphosphate | cytosol | 3.5.4.25 | AAFOLC_01495 or AAFOLC_17250 | -
Diaminohydroxyphosphoribosylaminopryrimidine deaminase (25drapp) | 2,5-Diamino-6-(ribosylamino)-4-(3H)-pyrimidinone 5'-phosphate + H2O + H+ -> 5-Amino-6-(5'-phosphoribosylamino)uracil + Ammonium | cytosol | 3.5.4.26 | AAFOLC_15855 | -
5-amino-6-(5-phosphoribosylamino)uracil reductase | 5-Amino-6-(5'-phosphoribosylamino)uracil + H+ + NADPH -> 5-Amino-6-(5'-phosphoribitylamino)uracil + NADP+ | cytosol | 1.1.1.193 | AAFOLC_15855 | -
Pyrimidine phosphatase | 5-Amino-6-(5'-phosphoribitylamino)uracil + H2O -> 4-(1-D-Ribitylamino)-5-aminouracil + Phosphate | cytosol | 3.1.3.-, 3.1.3.104 | - | -
GTP diphosphokinase | ATP + GTP -> AMP + Guanosine 3'-diphosphate 5'-triphosphate + H+ | cytosol | 2.7.6.5 | AAFOLC_15205 | -
Guanosine 3'-diphosphate 5'-triphosphate 3'-diphosphatase | Guanosine 3'-diphosphate 5'-triphosphate + H2O -> GTP + Diphosphate | cytosol | 3.1.7.2 | AAFOLC_14895 | -
Hydroxyethylthiazole kinase | 4-Methyl-5-(2-hydroxyethyl)-thiazole + ATP -> 4-Methyl-5-(2-phosphoethyl)-thiazole + ADP + H+ | cytosol | 2.7.1.50 | - | -
Hydroxymethylpyrimidine kinase (ATP) | 4-Amino-5-hydroxymethyl-2-methylpyrimidine + ATP -> 4-Amino-2-methyl-5-phosphomethylpyrimidine + ADP + H+ | cytosol | 2.7.1.49 | AAFOLC_06630 or AAFOLC_13495 | -
3-methyl-2-oxobutanoate hydroxymethyltransferase | 3-Methyl-2-oxobutanoate + H2O + 5,10-Methylenetetrahydrofolate -> 2-Dehydropantoate + 5,6,7,8-Tetrahydrofolate | cytosol | 2.1.2.11 | AAFOLC_04890 | -
2-dehydropantoate 2-reductase | 2-Dehydropantoate + H+ + NADPH -> NADP+ + (R)-Pantoate | cytosol | 1.1.1.169 | AAFOLC_08340 or AAFOLC_20465 | -
Pantothenate synthase | Beta-Alanine + ATP + (R)-Pantoate -> AMP + H+ + (R)-Pantothenate + Diphosphate | cytosol | 6.3.2.1 | AAFOLC_13310 | -
Pantothenate kinase | ATP + (R)-Pantothenate -> D-4'-Phosphopantothenate + ADP + H+ | cytosol | 2.7.1.33 | AAFOLC_03645 | -
Phosphopantothenate-cysteine ligase | D-4'-Phosphopantothenate + CTP + L-Cysteine -> N-((R)-4-Phosphopantothenoyl)-L-cysteine + CMP + H+ + Diphosphate | cytosol | 6.3.2.5 | AAFOLC_21330 | -
Phosphopantothenoylcysteine decarboxylase | N-((R)-4-Phosphopantothenoyl)-L-cysteine + H+ -> CO2 + Pantetheine 4'-phosphate | cytosol | 4.1.1.36 | AAFOLC_21330 | -
Pantetheine-phosphate adenylyltransferase | ATP + H+ + Pantetheine 4'-phosphate -> Dephospho-CoA + Diphosphate | cytosol | 2.7.7.3 | AAFOLC_16025 | -
Dephospho-CoA kinase | ATP + Dephospho-CoA -> ADP + CoA + H+ | cytosol | 2.7.1.24 | - | -
NAD diphosphatase | H2O + NAD+ -> AMP + 2 H+ + NMN | cytosol | 3.6.1.22, 3.6.1.9 | AAFOLC_02490 or AAFOLC_03605 | -
Nicotinamide-nucleotide amidase | H2O + NMN -> Ammonium + Nicotinate D-ribonucleotide | cytosol | 3.5.1.42 | AAFOLC_15085 | -
NAD kinase | ATP + NAD+ -> ADP + H+ + NADP+ | cytosol | 2.7.1.23 | AAFOLC_09500 | -
NAD synthase (nh3) | ATP + Deamino-NAD+ + Ammonium -> AMP + H+ + NAD+ + Diphosphate | cytosol | 6.3.1.5, 6.3.5.1 | AAFOLC_19435 | -
Nmn hydrolysis | H2O + NMN -> Phosphate + N Ribosylnicotinamide | extracellular space | 3.1.3.-, 3.1.3.5 | AAFOLC_07645 | -
Nicotinamidase | H2O + Nicotinamide -> Nicotinate + Ammonium | cytosol | 3.5.1.19 | AAFOLC_05750 | -
Nicotinic acid mononucleotide pyrophosphorylase | ATP + H2O + Nicotinate + 5-Phospho-alpha-D-ribose 1-diphosphate -> ADP + Nicotinate D-ribonucleotide + Phosphate + Diphosphate | cytosol | 6.3.4.21 | AAFOLC_21795 | -
Naphthoate synthase | O-Succinylbenzoyl-CoA -> CoA + 1,4-Dihydroxy-2-naphthoate | cytosol | 4.1.3.36 | AAFOLC_10710 or AAFOLC_14765 or AAFOLC_17880 | -
PNCDC | H+ + N-Pantothenoylcysteine -> CO2 + Pantetheine | cytosol | 4.1.1.30 | AAFOLC_03645 | -
Pyridoxal kinase | ATP + Pyridoxal -> ADP + H+ + Pyridoxal 5'-phosphate | cytosol | 2.7.1.35 | AAFOLC_06630 | -
L threonine phosphate decarboxylase | H+ + L-Threonine O-3-phosphate -> D-1-Aminopropan-2-ol O-phosphate + CO2 | cytosol | 4.1.1.81 | - | -
Tyrosine lyase | S-Adenosyl-L-methionine + NADPH + L-Tyrosine -> P-Cresol + 5'-Deoxyadenosine + Dehydroglycine + H+ + L-Methionine + NADP+ | cytosol | 4.1.99.19 | AAFOLC_22125 | -

Subsystem: Cofactor and Prosthetic Group Biosynthesis